Cyanoamino acid metabolism in Rickettsia prowazekii str. Dachau
Subsystem of Path2Models BMID000000140536, a genome-scale metabolic model of Rickettsia prowazekii str. Dachau. It holds 6 reactions and 2 genes.
The model assigns no subsystems; reactions are grouped by the KEGG pathway of their KEGG reaction, so a group may be only a fragment of its pathway. Arrows are two-way because the pipeline did not curate directions.

reaction | equation | compartment | EC | gene rule | PMID
5,10-Methylenetetrahydrofolate:glycine hydroxymethyltransferase | (6R)-5,10-methylenetetrahydrofolate + H2O + glycine ⇌ L-serine + (6S)-5,6,7,8-tetrahydrofolate | intracellular | 2.1.2.1 | MA3_03635 | -
RXN-5341.c | H2O + linamarin ⇌ beta-D-glucose + 2-hydroxy-2-methylpropanenitrile | intracellular | 3.2.1.21 | MA3_03420 | -
RXN-9674.c | beta-D-glucose + (2R)-2-hydroxy-2-methylbutanenitrile ⇌ lotaustralin + H2O | intracellular | 3.2.1.21 | MA3_03420 | -
RXN-9588.c | H2O + dhurrin ⇌ beta-D-glucose + (S)-4-hydroxymandelonitrile | intracellular | 3.2.1.-, 3.2.1.21 | MA3_03420 | -
amygdalin beta-glucosidase | H2O + (R)-amygdalin ⇌ (R)-prunasin + D-glucopyranose | intracellular | 3.2.1.117, 3.2.1.21 | MA3_03420 | -
(R)-Prunasin beta-D-glucohydrolase | H2O + (R)-prunasin ⇌ mandelonitrile + D-glucopyranose | intracellular | 3.2.1.118, 3.2.1.21 | MA3_03420 | -

Genes: MA3_03635, MA3_03420